Vitamin B2 metabolism in Erysipelotrichaceae nov ERR1203923
Subsystem of AGORA2 Erysipelotrichaceae nov ERR1203923, a genome-scale metabolic model of Erysipelotrichaceae nov ERR1203923, version 2.01. It holds 10 reactions and 7 genes.

- D-ribulose 5-phosphate(2-) -> 3,4-dihydroxy-2-butanone 4-phosphate + Formate + H+ in the cytosol. 3,4-Dihydroxy-2-butanone-4-phosphate synthase (EC 4.1.99.12), encoded by ERR1203923.contigs.RAST.CDS.1954 and ERR1203923.contigs.RAST.CDS.1954.
- 4-(1-D-Ribitylamino)-5-aminouracil + 3,4-dihydroxy-2-butanone 4-phosphate -> 6,7-Dimethyl-8-(1-D-ribityl)lumazine + 2 H2O + phosphate in the cytosol. riboflavin synthase (EC 2.5.1.9), encoded by ERR1203923.contigs.RAST.CDS.1953.
- 2 6,7-Dimethyl-8-(1-D-ribityl)lumazine -> 4-(1-D-Ribitylamino)-5-aminouracil + Riboflavin in the cytosol. riboflavin synthase (EC 2.5.1.9), encoded by ERR1203923.contigs.RAST.CDS.1955.
- ATP + Riboflavin -> ADP + FMN + H+ in the cytosol. Riboflavin Kinase (EC 2.7.1.26), encoded by ERR1203923.contigs.RAST.CDS.3672 and ERR1203923.contigs.RAST.CDS.3672.
- ATP + FMN + H+ -> FAD + Diphosphate in the cytosol. FMN Adenylyltransferase (EC 2.7.7.2), encoded by ERR1203923.contigs.RAST.CDS.3672 and ERR1203923.contigs.RAST.CDS.3672.
- GTP + 3 H2O -> 2,5-Diamino-6-hydroxy-4-(5-phosphoribosylamino)-pyrimidine + Formate + 2 H+ + Diphosphate in the cytosol. GTP cyclohydrolase II (EC 3.5.4.25), encoded by ERR1203923.contigs.RAST.CDS.1954.
- 2,5-Diamino-6-hydroxy-4-(5-phosphoribosylamino)-pyrimidine + H2O + H+ -> 5-Amino-6-(5-phosphoribosylamino)uracil + Ammonium in the cytosol. diaminohydroxyphosphoribosylaminopyrimidine deaminase (EC 3.5.4.26), encoded by ERR1203923.contigs.RAST.CDS.1956 and ERR1203923.contigs.RAST.CDS.1956.
- 5-Amino-6-(5-phosphoribosylamino)uracil + H+ + NADPH -> 5-Amino-6-(5-phosphoribitylamino)uracil + NADP+ in the cytosol. 5-amino-6-(5-phosphoribosylamino)uracil reductase (EC 1.1.1.193), encoded by ERR1203923.contigs.RAST.CDS.1956.
- ATP + GTP -> AMP + Guanosine 3-diphosphate 5-triphosphate + H+ in the cytosol. GTP diphosphokinase (EC 2.7.6.5), encoded by ERR1203923.contigs.RAST.CDS.2425.
- H2O + NMN -> phosphate + N-Ribosylnicotinamide in the cytosol. 5-Nucleotidase (dTMP) (EC 3.1.3.35, 3.1.3.5, 3.1.3.89), encoded by ERR1203923.contigs.RAST.CDS.3668.

Genes: ERR1203923.contigs.RAST.CDS.1956, ERR1203923.contigs.RAST.CDS.1954, ERR1203923.contigs.RAST.CDS.3672, ERR1203923.contigs.RAST.CDS.2425, ERR1203923.contigs.RAST.CDS.3668, ERR1203923.contigs.RAST.CDS.1953, ERR1203923.contigs.RAST.CDS.1955